output_orthofinder_from_UTI89 (PaulineGHG/aucomana): colanic acid (Escherichia coli K12) biosynthesis
Organism: an organism or community that the file does not name
4 reactions and 4 genes.

- UDP-α-D-glucose + di-trans,octa-cis-undecaprenyl phosphate => UMP + α-D-Glc-PP-Und in the cytosol. putative colanic acid biosynthsis UDP-glucose lipid carrier transferase, encoded by ECIAI1_2122.
- α-D-Glc-PP-Und + GDP-β-L-fucose => α-L-Fuc-(1->3)-α-D-Glc-PP-Und + GDP + H+ in the cytosol. putative colanic biosynthesis glycosyl transferase, encoded by ECIAI1_2125.
- acetyl-CoA + α-L-Fuc-(1->3)-α-D-Glc-PP-Und => 2/3-O-Ac-α-L-Fuc-(1→3)-α-D-Glc-PP-Und + CoA in the cytosol. putative colanic acid biosynthesis acetyltransferase wcaF, encoded by ECIAI1_2129.
- GDP-β-L-fucose + 2/3-O-Ac-α-L-Fuc-(1→3)-α-D-Glc-PP-Und => α-L-Fuc-(1→4)-2/3-O-Ac-α-L-Fuc-(1→3)-α-D-Glc-PP-Und + GDP + H+ in the cytosol. putative colanic acid biosynthesis glycosyl transferase, encoded by ECIAI1_2130.

Genes: ECIAI1_2122, ECIAI1_2125, ECIAI1_2129, ECIAI1_2130